One subsystem of SRR9205718.asm1 (Gibbons-Lab/2021_microbiome_course_data), a genome-scale metabolic model of an organism or community that the file does not name: 226 reactions and 83 genes (part 1 of 2).
The model file names no subsystems; reactions are grouped by the subsystem or pathway that their identifiers have in BiGG, VMH, KEGG or MetaCyc, so a group may be only a fragment of its pathway.

reaction | equation | compartment | EC | gene rule | PMID
1,2 diacylglycerol transport via flipping (periplasm to cytoplasm, n-C12:0) | 1,2-Diacyl-sn-glycerol (didodecanoyl, n-C12:0) [periplasm] → 1,2-Diacyl-sn-glycerol (didodecanoyl, n-C12:0) [cytosol] | several | - | - | -
1,2 diacylglycerol transport via flipping (periplasm to cytoplasm, n-C14:0) | 1,2-Diacyl-sn-glycerol (ditetradecanoyl, n-C14:0) [periplasm] → 1,2-Diacyl-sn-glycerol (ditetradecanoyl, n-C14:0) [cytosol] | several | - | - | -
1,2 diacylglycerol transport via flipping (periplasm to cytoplasm, n-C14:1) | 1,2-Diacyl-sn-glycerol (ditetradec-7-enoyl, n-C14:1) [periplasm] → 1,2-Diacyl-sn-glycerol (ditetradec-7-enoyl, n-C14:1) [cytosol] | several | - | - | -
1,2 diacylglycerol transport via flipping (periplasm to cytoplasm, n-C16:0) | 1,2-Diacyl-sn-glycerol (dihexadecanoyl, n-C16:0) [periplasm] → 1,2-Diacyl-sn-glycerol (dihexadecanoyl, n-C16:0) [cytosol] | several | - | - | -
1,2 diacylglycerol transport via flipping (periplasm to cytoplasm, n-C16:1) | 1,2-Diacyl-sn-glycerol (dihexadec-9-enoyl, n-C16:1) [periplasm] → 1,2-Diacyl-sn-glycerol (dihexadec-9-enoyl, n-C16:1) [cytosol] | several | - | - | -
1,2 diacylglycerol transport via flipping (periplasm to cytoplasm, n-C18:0) | 1,2-Diacyl-sn-glycerol (dioctadecanoyl, n-C18:0) [periplasm] → 1,2-Diacyl-sn-glycerol (dioctadecanoyl, n-C18:0) [cytosol] | several | - | - | -
1,2 diacylglycerol transport via flipping (periplasm to cytoplasm, n-C18:1) | 1,2-Diacyl-sn-glycerol (dioctadec-11-enoyl, n-C18:1) [periplasm] → 1,2-Diacyl-sn-glycerol (dioctadec-11-enoyl, n-C18:1) [cytosol] | several | - | - | -
(R)-Propane-1,2-diol facilitated transport (periplasm) | (R)-Propane-1,2-diol [periplasm] ⇌ (R)-Propane-1,2-diol [cytosol] | several | - | k141_155_47 | -
(S)-Propane-1,2-diol facilitated transport (periplasm) | (S)-Propane-1,2-diol [periplasm] ⇌ (S)-Propane-1,2-diol [cytosol] | several | - | k141_155_47 | -
1,4-alpha-D-glucan transport via ABC system (periplasm) | 1,4-alpha-D-glucan [periplasm] + ATP [cytosol] + H2O [cytosol] → 1,4-alpha-D-glucan [cytosol] + ADP [cytosol] + H+ [cytosol] + Phosphate [cytosol] | several | - | k141_41_159 or k141_62_19 | -
2 5 diketo D gluconate transport via proton symport  reversible  periplasm | 2,5-diketo-D-gluconate [periplasm] + H+ [periplasm] → 2,5-diketo-D-gluconate [cytosol] + H+ [cytosol] | several | - | - | -
2-Acyl-sn-glycero-3-phosphoethanolamine (n-C12:0) transporter via facilitated diffusion (periplasm) | 2-Acyl-sn-glycero-3-phosphoethanolamine (n-C12:0) [periplasm] → 2-Acyl-sn-glycero-3-phosphoethanolamine (n-C12:0) [cytosol] | several | - | - | -
2-Acyl-sn-glycero-3-phosphoethanolamine (n-C14:0) transporter via facilitated diffusion (periplasm) | 2-Acyl-sn-glycero-3-phosphoethanolamine (n-C14:0) [periplasm] → 2-Acyl-sn-glycero-3-phosphoethanolamine (n-C14:0) [cytosol] | several | - | - | -
2-Acyl-sn-glycero-3-phosphoethanolamine (n-C14:1) transporter via facilitated diffusion (periplasm) | 2-Acyl-sn-glycero-3-phosphoethanolamine (n-C14:1) [periplasm] → 2-Acyl-sn-glycero-3-phosphoethanolamine (n-C14:1) [cytosol] | several | - | - | -
2-Acyl-sn-glycero-3-phosphoethanolamine (n-C16:1) transporter via facilitated diffusion (periplasm) | 2-Acyl-sn-glycero-3-phosphoethanolamine (n-C16:1) [periplasm] → 2-Acyl-sn-glycero-3-phosphoethanolamine (n-C16:1) [cytosol] | several | - | - | -
2-Acyl-sn-glycero-3-phosphoethanolamine (n-C18:0) transporter via facilitated diffusion (periplasm) | 2-Acyl-sn-glycero-3-phosphoethanolamine (n-C18:0) [periplasm] → 2-Acyl-sn-glycero-3-phosphoethanolamine (n-C18:0) [cytosol] | several | - | - | -
2-Acyl-sn-glycero-3-phosphoethanolamine (n-C18:1) transporter via facilitated diffusion (periplasm) | 2-Acyl-sn-glycero-3-phosphoethanolamine (n-C18:1) [periplasm] → 2-Acyl-sn-glycero-3-phosphoethanolamine (n-C18:1) [cytosol] | several | - | - | -
2-Acyl-sn-glycero-3-phosphoglycerol (n-C12:0) transporter via facilitated diffusion (periplasm) | 2-Acyl-sn-glycero-3-phosphoglycerol (n-C12:0) [periplasm] → 2-Acyl-sn-glycero-3-phosphoglycerol (n-C12:0) [cytosol] | several | - | - | -
2-Acyl-sn-glycero-3-phosphoglycerol (n-C14:1) transporter via facilitated diffusion (periplasm) | 2-Acyl-sn-glycero-3-phosphoglycerol (n-C14:1) [periplasm] → 2-Acyl-sn-glycero-3-phosphoglycerol (n-C14:1) [cytosol] | several | - | - | -
2-Acyl-sn-glycero-3-phosphoglycerol (n-C16:0) transporter via facilitated diffusion (periplasm) | 2-Acyl-sn-glycero-3-phosphoglycerol (n-C16:0) [periplasm] → 2-Acyl-sn-glycero-3-phosphoglycerol (n-C16:0) [cytosol] | several | - | - | -
2-Acyl-sn-glycero-3-phosphoglycerol (n-C16:1) transporter via facilitated diffusion (periplasm) | 2-Acyl-sn-glycero-3-phosphoglycerol (n-C16:1) [periplasm] → 2-Acyl-sn-glycero-3-phosphoglycerol (n-C16:1) [cytosol] | several | - | - | -
2-Acyl-sn-glycero-3-phosphoglycerol (n-C18:1) transporter via facilitated diffusion (periplasm) | 2-Acyl-sn-glycero-3-phosphoglycerol (n-C18:1) [periplasm] → 2-Acyl-sn-glycero-3-phosphoglycerol (n-C18:1) [cytosol] | several | - | - | -
2 ketogluconate transporter | 2-Dehydro-D-gluconate [periplasm] + H+ [periplasm] → 2-Dehydro-D-gluconate [cytosol] + H+ [cytosol] | several | - | - | -
4 Oxopentanoate transport via Na symport | 4 Oxopentanoate [periplasm] + Sodium [periplasm] → 4 Oxopentanoate [cytosol] + Sodium [cytosol] | several | - | - | -
Acetaldehyde reversible transport (periplasm) | Acetaldehyde [periplasm] ⇌ Acetaldehyde [cytosol] | several | - | none (spontaneous) | -
N-Acetyl-D-glucosamine transport via PEP:Pyr PTS  (periplasm) | N-Acetyl-D-glucosamine [periplasm] + Phosphoenolpyruvate [cytosol] → N-Acetyl-D-glucosamine 6-phosphate [cytosol] + Pyruvate [cytosol] | several | - | k141_122_255 | -
Adenine transport via proton symport (reversible) (periplasm) | Adenine [periplasm] + H+ [periplasm] → Adenine [cytosol] + H+ [cytosol] | several | - | k141_63_40 | -
Adenosine transport in via proton symport (periplasm) | Adenosine [periplasm] + H+ [periplasm] → Adenosine [cytosol] + H+ [cytosol] | several | - | k141_87_132 | -
AEP transport via ABC system periplasm | 2-Aminoethylphosphonate [periplasm] + ATP [cytosol] + H2O [cytosol] → 2-Aminoethylphosphonate [cytosol] + ADP [cytosol] + H+ [cytosol] + Phosphate [cytosol] | several | - | k141_131_22 | -
D-alanyl-D-alanine (DalaDala) transport via ABC system (periplasm) | D-Alanyl-D-alanine [periplasm] + ATP [cytosol] + H2O [cytosol] → ADP [cytosol] + D-Alanyl-D-alanine [cytosol] + H+ [cytosol] + Phosphate [cytosol] | several | - | k141_131_22 | -
L-alanine transport via ABC system (periplasm) | L-Alanine [periplasm] + ATP [cytosol] + H2O [cytosol] → ADP [cytosol] + L-Alanine [cytosol] + H+ [cytosol] + Phosphate [cytosol] | several | - | k141_26_12 or k141_40_6 or (k141_122_158 and k141_40_6) | -
L-alanine transport in via proton symport (periplasm) | L-Alanine [periplasm] + H+ [periplasm] → L-Alanine [cytosol] + H+ [cytosol] | several | - | k141_87_60 | -
L-alanine transport in via sodium symport (periplasm) | L-Alanine [periplasm] + Sodium [periplasm] → L-Alanine [cytosol] + Sodium [cytosol] | several | - | k141_63_43 | -
Ampicilin transport  periplasm | Ampicillin [periplasm] → Ampicillin [cytosol] | several | - | - | -
L-arginine transport via ABC system (periplasm) | L-Arginine [periplasm] + ATP [cytosol] + H2O [cytosol] → ADP [cytosol] + L-Arginine [cytosol] + H+ [cytosol] + Phosphate [cytosol] | several | 3.6.3.21 | k141_16_37 or k141_41_145 | -
L-aspartate transport via ABC system (periplasm) | L-Aspartate [periplasm] + ATP [cytosol] + H2O [cytosol] → ADP [cytosol] + L-Aspartate [cytosol] + H+ [cytosol] + Phosphate [cytosol] | several | 3.6.3.21 | k141_16_37 or k141_40_8 or k141_41_21 | -
L-aspartate uptake via facillitated diffusion | L-Aspartate [periplasm] ⇌ L-Aspartate [cytosol] | several | - | k141_157_110 | -
Succinate:aspartate antiporter (periplasm) | L-Aspartate [periplasm] + Succinate [cytosol] ⇌ L-Aspartate [cytosol] + Succinate [periplasm] | several | - | k141_16_466 | -
Succinate transport via diffusion in (periplasm) | Succinate [periplasm] ⇌ Succinate [cytosol] | several | - | k141_157_110 | -
Succinate:fumarate antiporter (periplasm) | Fumarate [periplasm] + Succinate [cytosol] ⇌ Fumarate [cytosol] + Succinate [periplasm] | several | - | k141_16_466 | -
Fumarate transport via diffusion in (periplasm) | Fumarate [periplasm] ⇌ Fumarate [cytosol] | several | - | k141_157_110 | -
Succintate transport via proton symport (3 H) (periplasm) | 3 H+ [periplasm] + Succinate [periplasm] → 3 H+ [cytosol] + Succinate [cytosol] | several | - | k141_16_466 | -
Succinate:malate antiporter (periplasm) | L-Malate [periplasm] + Succinate [cytosol] ⇌ L-Malate [cytosol] + Succinate [periplasm] | several | - | k141_16_466 | -
Succinate:D-tartrate antiporter (periplasm) | Succinate [cytosol] + D-tartrate [periplasm] ⇌ Succinate [periplasm] + D-tartrate [cytosol] | several | - | k141_16_466 | -
D Tartrate facilitated transport periplasm | D-tartrate [periplasm] ⇌ D-tartrate [cytosol] | several | - | k141_122_93 | -
L-asparate transport via proton symport (3 H) (periplasm) | L-Aspartate [periplasm] + 3 H+ [periplasm] → L-Aspartate [cytosol] + 3 H+ [cytosol] | several | - | k141_16_466 | -
L-aspartate transport in via proton symport (periplasm) | L-Aspartate [periplasm] + H+ [periplasm] → L-Aspartate [cytosol] + H+ [cytosol] | several | - | k141_164_348 | -
Bicarbonate transport via ABC system (periplasm) | ATP [cytosol] + H2O [cytosol] + Bicarbonate [periplasm] → ADP [cytosol] + H+ [cytosol] + Bicarbonate [cytosol] + Phosphate [cytosol] | several | - | k141_24_59 | -
Calcium transport via ABC system (periplasm) | ATP [cytosol] + Calcium [periplasm] + H2O [cytosol] → ADP [cytosol] + Calcium [cytosol] + H+ [cytosol] + Phosphate [cytosol] | several | 3.6.3.8 | k141_149_74 or k141_16_67 | -
L-Cysteinylglycine (Cys-Gly) transport via ABC system (periplasm) | ATP [cytosol] + Cys Gly [periplasm] + H2O [cytosol] → ADP [cytosol] + Cys Gly [cytosol] + H+ [cytosol] + Phosphate [cytosol] | several | - | k141_131_22 | -
Choline transport via ABC system (periplasm) | ATP [cytosol] + Choline [periplasm] + H2O [cytosol] → ADP [cytosol] + Choline [cytosol] + H+ [cytosol] + Phosphate [cytosol] | several | - | k141_88_7 or (k141_88_6 and k141_88_7) | -
Chloramphenicol transport via diffusion  periplasm to cytosol | Chloramphenicol [periplasm] → Chloramphenicol [cytosol] | several | - | - | -
CO2 transporter via diffusion (periplasm) | CO2 [periplasm] ⇌ CO2 [cytosol] | several | - | none (spontaneous) | -
L-carnitine transport via ABC system (periplasm) | ATP [cytosol] + L-Carnitine [periplasm] + H2O [cytosol] → ADP [cytosol] + L-Carnitine [cytosol] + H+ [cytosol] + Phosphate [cytosol] | several | - | k141_88_7 or (k141_88_6 and k141_88_7) | -
Crotonobetaine transport via ABC system (periplasm) | ATP [cytosol] + Crotonobetaine [periplasm] + H2O [cytosol] → ADP [cytosol] + Crotonobetaine [cytosol] + H+ [cytosol] + Phosphate [cytosol] | several | - | k141_88_6 and k141_88_7 | -
Cronobetaine outward transport (H+ antiport) | Crotonobetaine [periplasm] + H+ [periplasm] ⇌ Crotonobetaine [cytosol] + H+ [cytosol] | several | - | - | -
Copper transport via ABC system (periplasm) | ATP [cytosol] + Copper [periplasm] + H2O [cytosol] → ADP [cytosol] + Copper [cytosol] + H+ [cytosol] + Phosphate [cytosol] | several | 3.6.3.4 | k141_157_24 or k141_164_264 | -
Cytidine transport in via proton symport (periplasm) | Cytidine [periplasm] + H+ [periplasm] → Cytidine [cytosol] + H+ [cytosol] | several | - | k141_87_132 | -
Co transport via diffusion (periplasm to cytosol) | Carbon monoxide [periplasm] ⇌ Carbon monoxide [cytosol] | several | - | none (spontaneous) | -
Deoxyadenosine transport in via proton symport (periplasm) | Deoxyadenosine [periplasm] + H+ [periplasm] → Deoxyadenosine [cytosol] + H+ [cytosol] | several | - | k141_87_132 | -
D-alanine transport via ABC peptide transporter | D-Alanine [periplasm] + ATP [cytosol] + H2O [cytosol] → ADP [cytosol] + D-Alanine [cytosol] + H+ [cytosol] + Phosphate [cytosol] | several | - | k141_174_81 | -
Deoxycytidine transport in via proton symport (periplasm) | Deoxycytidine [periplasm] + H+ [periplasm] → Deoxycytidine [cytosol] + H+ [cytosol] | several | - | k141_87_132 | -
Deoxyguanosine transport in via proton symport (periplasm) | Deoxyguanosine [periplasm] + H+ [periplasm] → Deoxyguanosine [cytosol] + H+ [cytosol] | several | - | k141_87_132 | -
Deoxyinosine transport in via proton symport (periplasm) | Deoxyinosine [periplasm] + H+ [periplasm] → Deoxyinosine [cytosol] + H+ [cytosol] | several | - | k141_87_132 | -
Deoxy D ribose transport via proton symport periplasm | Deoxyribose [periplasm] + H+ [periplasm] → Deoxyribose [cytosol] + H+ [cytosol] | several | - | k141_122_18 | -
Deoxyuridine transport in via proton symport (periplasm) | Deoxyuridine [periplasm] + H+ [periplasm] → Deoxyuridine [cytosol] + H+ [cytosol] | several | - | k141_87_132 | -
1-deoxy-d-xyluose transport | 1-deoxy-D-xylulose [periplasm] + H+ [periplasm] → 1-deoxy-D-xylulose [cytosol] + H+ [cytosol] | several | - | - | -
D-lactate transport via proton symport (periplasm) | H+ [periplasm] + D-Lactate [periplasm] → H+ [cytosol] + D-Lactate [cytosol] | several | - | k141_41_108 | -
Ethanol reversible transport via diffusion (periplasm) | Ethanol [periplasm] ⇌ Ethanol [cytosol] | several | - | none (spontaneous) | -
Fatty-acid--CoA ligase (butanoate transport via vectoral Co-A coupling) | ATP [cytosol] + Butyrate (n-C4:0) [periplasm] + CoA [cytosol] + H+ [periplasm] → AMP [cytosol] + Butanoyl-CoA [cytosol] + H+ [cytosol] + Diphosphate [cytosol] | several | - | k141_155_64 | -
Fatty-acid--CoA ligase (isovalerate transport via vectoral Co-A coupling) | 3-Methylbutanoic acid [periplasm] + ATP [cytosol] + CoA [cytosol] + H+ [periplasm] → AMP [cytosol] + H+ [cytosol] + Isovaleryl-CoA [cytosol] + Diphosphate [cytosol] | several | - | k141_155_64 | -
Fatty-acid--CoA ligase (pentanoate / valerate transport via vectoral Co-A coupling) | ATP [cytosol] + CoA [cytosol] + H+ [periplasm] + Pentanoate [periplasm] → AMP [cytosol] + H+ [cytosol] + Diphosphate [cytosol] + Pentanoyl-CoA [cytosol] | several | - | k141_155_64 or k141_16_421 or k141_67_269 | -
Formaldehyde transport via diffusion (periplasm) | Formaldehyde [periplasm] ⇌ Formaldehyde [cytosol] | several | - | none (spontaneous) | -
Iron (III) transport via ABC system (GTP) (periplasm) | Iron (Fe3+) [periplasm] + GTP [cytosol] + H2O [cytosol] → Iron (Fe3+) [cytosol] + GDP [cytosol] + H+ [cytosol] + Phosphate [cytosol] | several | - | k141_174_147 | -
Enterochelin transport2 via ABC system periplasm | ATP [cytosol] + Enterochelin [cytosol] + H2O [cytosol] → ADP [cytosol] + Enterochelin [periplasm] + H+ [cytosol] + Phosphate [cytosol] | several | - | k141_93_87 | -
Fructose transport via PEP:Pyr PTS (f6p generating) (periplasm) | D-Fructose [periplasm] + Phosphoenolpyruvate [cytosol] → D-Fructose 6-phosphate [cytosol] + Pyruvate [cytosol] | several | - | k141_122_255 | -
D-fructose transport via PEP:Pyr PTS (periplasm) | D-Fructose [periplasm] + Phosphoenolpyruvate [cytosol] → D-Fructose 1-phosphate [cytosol] + Pyruvate [cytosol] | several | - | k141_122_255 | -
L-fucose transport via proton symport (periplasm) | L-Fucose [periplasm] + H+ [periplasm] → L-Fucose [cytosol] + H+ [cytosol] | several | - | k141_67_98 | -
Fumarate transport via proton symport (3 H) (periplasm) | Fumarate [periplasm] + 3 H+ [periplasm] → Fumarate [cytosol] + 3 H+ [cytosol] | several | - | k141_16_466 | -
D-galactarte transport via proton symport, reversible (periplasm) | D-Galactarate [periplasm] + H+ [periplasm] → D-Galactarate [cytosol] + H+ [cytosol] | several | - | k141_155_36 or k141_41_138 | -
D-galactose transport via ABC system (periplasm) | ATP [cytosol] + D-Galactose [periplasm] + H2O [cytosol] → ADP [cytosol] + D-Galactose [cytosol] + H+ [cytosol] + Phosphate [cytosol] | several | 3.6.3.17 | k141_122_158 | -
D-galactose transport in via proton symport (periplasm) | D-Galactose [periplasm] + H+ [periplasm] → D-Galactose [cytosol] + H+ [cytosol] | several | - | k141_158_111 | -
D-glucuronate transport via proton symport, reversible (periplasm) | D-Glucuronate [periplasm] + H+ [periplasm] → D-Glucuronate [cytosol] + H+ [cytosol] | several | - | k141_40_262 | -
D-glucose transport via PEP:Pyr PTS (periplasm) | D-Glucose [periplasm] + Phosphoenolpyruvate [cytosol] → D-Glucose 6-phosphate [cytosol] + Pyruvate [cytosol] | several | - | k141_122_255 | -
D-glucose transport in via proton symport (periplasm) | D-Glucose [periplasm] + H+ [periplasm] → D-Glucose [cytosol] + H+ [cytosol] | several | - | k141_131_115 or k141_158_111 | -
L-glutamine transport via ABC system (periplasm) | ATP [cytosol] + L-Glutamine [periplasm] + H2O [cytosol] → ADP [cytosol] + L-Glutamine [cytosol] + H+ [cytosol] + Phosphate [cytosol] | several | 3.6.3.21 | k141_67_150 | -
4-aminobutyrate/glutamate antiport (periplasm) | 4-Aminobutanoate [cytosol] + L-Glutamate [periplasm] ⇌ 4-Aminobutanoate [periplasm] + L-Glutamate [cytosol] | several | - | k141_100_5 | -
Glutarate reversible transport via symport  periplasm | Glutarate [periplasm] + H+ [periplasm] → Glutarate [cytosol] + H+ [cytosol] | several | - | - | -
L-glutamate transport via ABC system (periplasm) | ATP [cytosol] + L-Glutamate [periplasm] + H2O [cytosol] → ADP [cytosol] + L-Glutamate [cytosol] + H+ [cytosol] + Phosphate [cytosol] | several | 3.6.3.21 | k141_16_37 or k141_40_8 or k141_41_21 | -
L-glutamate transport via proton symport, reversible (periplasm) | L-Glutamate [periplasm] + H+ [periplasm] → L-Glutamate [cytosol] + H+ [cytosol] | several | - | k141_164_348 | -
Glyceraldehyde facilitated diffusion (periplasm) | D-Glyceraldehyde [periplasm] ⇌ D-Glyceraldehyde [cytosol] | several | - | k141_155_47 | -
Glycerol-3-phosphate : phosphate antiporter (periplasm) | Glycerol 3-phosphate [periplasm] + Phosphate [cytosol] → Glycerol 3-phosphate [cytosol] + Phosphate [periplasm] | several | - | k141_67_182 | -
Glycolate transport via proton symport, reversible (periplasm) | Glycolate [periplasm] + H+ [periplasm] → Glycolate [cytosol] + H+ [cytosol] | several | - | k141_41_108 | -
Glycerol transport via channel (periplasm) | Glycerol [cytosol] ⇌ Glycerol [periplasm] | several | - | k141_155_47 (can also be spontaneous) | -
Glutathione export via ABC system (cytoplasm to periplasm) | ATP [cytosol] + Reduced glutathione [cytosol] + H2O [cytosol] → ADP [cytosol] + Reduced glutathione [periplasm] + H+ [cytosol] + Phosphate [cytosol] | several | - | k141_100_19 or k141_122_61 or k141_93_87 | -
Guanine transport in via proton symport (periplasm) | Guanine [periplasm] + H+ [periplasm] → Guanine [cytosol] + H+ [cytosol] | several | - | k141_63_40 | -
Guanine transport via diffusion (periplasm) | Guanine [periplasm] ⇌ Guanine [cytosol] | several | - | k141_63_40 | -
H2O transport via diffusion (periplasm) | H2O [periplasm] ⇌ H2O [cytosol] | several | - | k141_155_47 (can also be spontaneous) | -
Hydrogen transport diffusion (periplasm) | Hydrogen [periplasm] ⇌ Hydrogen [cytosol] | several | - | (k141_138_33 and k141_138_35) (can also be spontaneous) | -
Mercury  Hg2  transport via diffusion  periplasm to cytoplasm | Mercury charged 2 [periplasm] → Mercury charged 2 [cytosol] | several | - | - | -
L-histidine transport via ABC system (periplasm) | ATP [cytosol] + H2O [cytosol] + L-Histidine [periplasm] → ADP [cytosol] + H+ [cytosol] + L-Histidine [cytosol] + Phosphate [cytosol] | several | 3.6.3.21 | k141_16_37 or k141_26_12 | -
L-isoleucine transport via ABC system (periplasm) | ATP [cytosol] + H2O [cytosol] + L-Isoleucine [periplasm] → ADP [cytosol] + H+ [cytosol] + L-Isoleucine [cytosol] + Phosphate [cytosol] | several | - | k141_16_37 or k141_174_81 or k141_40_6 or (k141_122_158 and k141_40_6) or (k141_26_12 and k141_40_6) | -
Indole transport via proton symport, irreversible (periplasm) | H+ [periplasm] + Indole [periplasm] → H+ [cytosol] + Indole [cytosol] | several | - | k141_152_29 or (k141_131_13 and k141_152_29) or (k141_152_29 and k141_23_25) | -
L-alanyl-D-glutamate transport in via proton symport (periplasm) | L-alanine-D-glutamate [periplasm] + H+ [periplasm] → L-alanine-D-glutamate [cytosol] + H+ [cytosol] | several | - | k141_87_60 | -
L-alanyl-L-glutamate transport in via proton symport (periplasm) | L-alanine-L-glutamate [periplasm] + H+ [periplasm] → L-alanine-L-glutamate [cytosol] + H+ [cytosol] | several | - | k141_87_60 | -
Lactose transport via proton aniport (periplasm) | H+ [periplasm] + Lactose [cytosol] → H+ [cytosol] + Lactose [periplasm] | several | - | k141_157_168 | -
L-leucine transport via ABC system (periplasm) | ATP [cytosol] + H2O [cytosol] + L-Leucine [periplasm] → ADP [cytosol] + H+ [cytosol] + L-Leucine [cytosol] + Phosphate [cytosol] | several | - | k141_16_37 or k141_174_81 or k141_26_12 or k141_40_6 or (k141_122_158 and k141_40_6) or (k141_26_12 and k141_40_6) | -
L-Lyxose transport via proton symport (periplasm) | H+ [periplasm] + L-Lyxose [periplasm] → H+ [cytosol] + L-Lyxose [cytosol] | several | - | k141_67_279 | -
L-lactate reversible transport via proton symport (periplasm) | H+ [periplasm] + L-Lactate [periplasm] → H+ [cytosol] + L-Lactate [cytosol] | several | - | k141_41_108 | -
Maltohexaose transport via ABC system (periplasm) | ATP [cytosol] + H2O [cytosol] + Maltohexaose [periplasm] → ADP [cytosol] + H+ [cytosol] + Maltohexaose [cytosol] + Phosphate [cytosol] | several | - | k141_41_159 or k141_62_19 | -
Maltose transport via ABC system (periplasm) | ATP [cytosol] + H2O [cytosol] + Maltose [periplasm] → ADP [cytosol] + H+ [cytosol] + Maltose [cytosol] + Phosphate [cytosol] | several | 3.6.3.19 | k141_41_159 or k141_62_19 | -
Maltose transport via PEP:Pyr PTS (periplasm) | Maltose [periplasm] + Phosphoenolpyruvate [cytosol] → Maltose 6'-phosphate [cytosol] + Pyruvate [cytosol] | several | - | k141_122_255 | -
Malate transport via proton symport (3 H) (periplasm) | 3 H+ [periplasm] + L-Malate [periplasm] → 3 H+ [cytosol] + L-Malate [cytosol] | several | - | k141_16_466 | -
D-mannose transport via PEP:Pyr PTS (periplasm) | D-Mannose [periplasm] + Phosphoenolpyruvate [cytosol] → D-Mannose 6-phosphate [cytosol] + Pyruvate [cytosol] | several | - | k141_122_255 | -
Methanol reversible transport via diffusion (periplasm) | Methanol [periplasm] ⇌ Methanol [cytosol] | several | - | none (spontaneous) | -
1-O-methyl-Beta-D-glucuronate transport via proton symport (periplasm) | H+ [periplasm] + 1-O-methyl-Beta-D-glucuronate [periplasm] → H+ [cytosol] + 1-O-methyl-Beta-D-glucuronate [cytosol] | several | - | k141_16_220 | -
L-methionine transport via ABC system (periplasm) | ATP [cytosol] + H2O [cytosol] + L-Methionine [periplasm] → ADP [cytosol] + H+ [cytosol] + L-Methionine [cytosol] + Phosphate [cytosol] | several | - | k141_122_294 or k141_16_37 or (k141_122_12 and k141_122_294) or (k141_122_12 and k141_41_145) | -
Magnesium transport in via proton symport (periplasm) | H+ [periplasm] + Magnesium [periplasm] → H+ [cytosol] + Magnesium [cytosol] | several | - | k141_155_85 | -
Passive diffusion | M-Xylene [periplasm] ⇌ M-Xylene [cytosol] | several | - | - | -
Nitrogen exchange, diffusion (periplasm) | Nitrogen [periplasm] ⇌ Nitrogen [cytosol] | several | - | - | -
Ammonia transport out via proton antiport | H+ [periplasm] + Ammonium [cytosol] → H+ [cytosol] + Ammonium [periplasm] | several | - | k141_122_284 | -

Subsystem: Transport, Inner Membrane